One subsystem of AGORA2 Bacillus cereus F, a genome-scale metabolic model of Bacillus cereus F, version 2.01: 40 reactions and 47 genes.

1. alcophosphamide:NAD+ oxidoreductase
   Aldophosphamide + H+ + NADH <-> Alcophosphamide + NAD+  (cytosol)
   Genes: WP_016718150.1 or MW1_RS21635 or WP_016716697.1 or MW1_RS11180 or WP_016717594.1 or WP_016717364.1 or MW1_RS12845

2. 2-carboxybenzaldehyde dehydrogenase
   H2O + NAD+ + o-Formylbenzoic acid <-> 2 H+ + NADH + Phthalate  (cytosol)
   Genes: WP_016717484.1 or MW1_RS12050 or WP_000414848.1 or MW1_RS18370

3. Cyclohexylamine:oxygen oxidoreductase (deaminating)
   Cyclohexylamine + H2O + O2 -> Cyclohexanone + Hydrogen peroxide + Ammonium  (cytosol)
   Genes: WP_016718539.1 or MW1_RS21920

4. cyclohexane-1,2-dione acylhydrolase (decyclizing)
   6-Oxohexanoate + H+ <-> Cyclohexan-1,2-dione + H2O  (cytosol)
   Genes: MW1_RS01175 or WP_016716296.1

5. Acetyl-CoA:chloramphenicol O3-acetyltransferase
   Acetyl-CoA + Chloramphenicol <-> Chloramphenicol 3-acetate + CoA  (cytosol)
   Genes: MW1_RS23705 or WP_016718707.1

6. cis-3-Chloro-2-propene-1-ol:NAD+ oxidoreductase
   cis-3-Chloro-2-propene-1-ol + NAD+ <-> cis-3-Chloroallyl aldehyde + H+ + NADH  (cytosol)
   Genes: MW1_RS11180 or MW1_RS12845 or WP_016717594.1 or WP_016717364.1 or MW1_RS21635 or WP_016716697.1 or WP_016718150.1

7. Cyromazine hydrolase
   Cyclopropylmelamine + H2O + H+ <-> N-Cyclopropylammeline + Ammonium  (cytosol)
   Genes: MW1_RS21410

8. N-Cyclopropylammeline Hydrolase
   N-Cyclopropylammeline + H2O + H+ <-> N-Cyclopropylammelide + Ammonium  (cytosol)
   Genes: MW1_RS21410

9. N-Cyclopropylammelide Hydrolase
   N-Cyclopropylammelide + H2O + H+ <-> Cyanuric acid + Cyclopropylamine  (cytosol)
   Genes: MW1_RS21410

10. Cephalosporin-C acetylhdrolase
   Cephalosporin C + H2O <-> Acetate + Deacetylcephalosporin C + H+  (cytosol)
   Genes: WP_016717913.1

11. Malonyl-CoA:3,4-dichloroaniline N-malonyltransferase
   3,4-Dichloroaniline + Malonyl-CoA <-> N-(3,4-Dichlorophenyl)-malonamate + CoA  (cytosol)
   Genes: MW1_RS16840

12. Dichloromethane chloride-lyase (chloride-hydrolysing)
   Dichloromethane + H2O <-> 2 Hydrochloric Acid + formaldehyde  (cytosol)
   Genes: MW1_RS06340

13. formaldehyde:NAD+ oxidoreductase (mycothiol-formylating)
   formaldehyde + Mycothiol + NAD+ <-> H+ + NADH + S-Formylmycothiol  (cytosol)
   Genes: MW1_RS18370 or WP_000414848.1 or MW1_RS12050 or WP_016717484.1

14. 5,6-dihydro-5-fluorouracil amidohydrolase
   5,6-Dihydro-5-fluorouracil + H2O <-> alpha-Fluoro-beta-ureidopropionic acid + H+  (cytosol)
   Genes: MW1_RS16620 or MW1_RS11030

15. 5-deoxy-5-fluorocytidine aminohydrolase
   5-Deoxy-5-fluorocytidine + H2O + H+ <-> 5-Deoxy-5-fluorouridine + Ammonium  (cytosol)
   Genes: MW1_RS20705

16. S-adenosyl-L-methionine:erythromycin-D 3-O-methyltransferase
   S-Adenosyl-L-homocysteine + Erythromycin B + H+ <-> S-Adenosyl-L-methionine + Erythromycin D  (cytosol)
   Genes: WP_016716875.1 or MW1_RS06390

17. S-adenosyl-L-methionine:erythromycin-C 3-O-methyltransferase
   S-Adenosyl-L-homocysteine + Erythromycin A + H+ <-> S-Adenosyl-L-methionine + Erythromycin C  (cytosol)
   Genes: WP_016716875.1 or MW1_RS06390

18. ATP:5-fluorodeoxyuridine 5-phosphotransferase
   5-Fluorodeoxyuridine + ATP <-> 5-Fluorodeoxyuridine monophosphate + ADP  (cytosol)
   Genes: WP_000380511.1

19. 5-fluorouridine monophosphate:diphosphate phospho-alpha-D-ribosyl-transferase
   5-Fluorouracil + H+ + 5-Phospho-alpha-D-ribose 1-diphosphate <-> 5-Fluorouridine monophosphate + Diphosphate  (cytosol)
   Genes: WP_016716316.1 or MW1_RS01495

20. ATP:guanidinoethyyl-methyl-phosphate phosphotransferase
   ATP + Guanidinoethyl methyl phosphate <-> ADP + H+ + N-Phosphoguanidinoethyl methyl phosphate  (cytosol)
   Genes: MW1_RS19750

21. 2-hydroxybiphenyl-2-sulfinate sulfohydrolase
   H2O + 2-(2-Hydroxyphenyl)benzenesulfinate <-> 2-Hydroxybiphenyl + H+ + Sulfite  (cytosol)
   Genes: MW1_RS19860 or WP_016716343.1 or WP_016718401.1

22. Trichloroethanol:NAD+ Oxidoreductase, EC 1.1.1.1
   Chloral Hydrate + H+ + NADH -> Trichloroethanol + H2O + NAD+  (cytosol)
   Genes: MW1_RS11180 or WP_016717594.1 or MW1_RS12845 or WP_016717364.1 or MW1_RS21635 or WP_016716697.1 or WP_016718150.1

23. 4-Hydroxymethylsalicylaldehyde: NAD+ Oxidoreductase
   2-Hydroxy-4-hydroxymethyl-benzaldehyde + H2O + NAD+ <-> 4-Hydroxymethylsalicylate + 2 H+ + NADH  (cytosol)
   Genes: MW1_RS18370 or WP_000414848.1 or MW1_RS12050 or WP_016717484.1

24. 1-Hydroxy-2-naphthaldehyde: NAD+ Oxidoreductase
   1-Hydroxy-2-naphthaldehyde + H2O + NAD+ <-> 1-Hydroxy-2-naphthoate + 2 H+ + NADH  (cytosol)
   Genes: WP_016717484.1 or MW1_RS12050 or WP_000414848.1 or MW1_RS18370

25. 4-hydroxy-5-phenyltetrahydro-1,3-oxazin-2-one:NAD+ oxidoreductase
   4-Hydroxy-5-phenyltetrahydro-1,3-oxazin-2-one + NAD+ <-> 5-Phenyl-1,3-oxazinane-2,4-dione + H+ + NADH  (cytosol)
   Genes: WP_016718150.1 or WP_016716697.1 or MW1_RS21635 or MW1_RS11180 or MW1_RS12845 or WP_016717594.1 or WP_016717364.1

26. Isopenicillin N epimerase?è
   Isopenicillin N <-> Penicillin N  (cytosol)
   Genes: WP_016716604.1 or WP_016717711.1

27. ATP:5-methyldeoxycytidine-5-phosphate phosphotransferase
   ATP + Deoxy-5-methylcytidylate <-> 5-Methyldeoxycytidine diphosphate + ADP  (cytosol)
   Genes: WP_001248062.1 or WP_000042663.1

28. 3-Methylsalicylaldehyde: NAD+ Oxidoreductase
   H2O + 2-Hydroxy-3-methylbenzaldehyde + NAD+ <-> 3-Methylsalicylate + 2 H+ + NADH  (cytosol)
   Genes: WP_016717484.1 or MW1_RS12050 or WP_000414848.1 or MW1_RS18370

29. 6-mercaptopurin:oxygen oxidoreductase
   Thiopurine + 2 H2O + 2 O2 -> 6-Thiourate + 2 Hydrogen peroxide  (cytosol)
   Genes: WP_016718220.1

30. 1-Naphthaldehyde: NAD+ Oxidoreductase
   1-Naphthaldehyde + H2O + NAD+ <-> alpha-Naphthoic acid + 2 H+ + NADH  (cytosol)
   Genes: WP_016717484.1 or MW1_RS12050 or WP_000414848.1 or MW1_RS18370

31. 2-Naphthaldehyde: NAD+ Oxidoreductase
   2-Naphthaldehyde + H2O + NAD+ <-> beta-Naphthoic acid + 2 H+ + NADH  (cytosol)
   Genes: WP_000414848.1 or MW1_RS18370 or MW1_RS12050 or WP_016717484.1

32. Penicillin hydrolase
   H2O + Penicillin <-> H+ + Penicilloic acid  (cytosol)
   Genes: MW1_RS16620 or MW1_RS11030

33. Penicillin G Hydrolase
   H2O + Penicillin G -> Benzylpenicilloic acid + H+  (cytosol)
   Genes: MW1_RS16620 or MW1_RS11030

34. Paraoxon Hydrolase
   H2O + Paraoxon <-> 4-nitrophenolate + Diethylphosphoric acid + H+  (cytosol)
   Genes: MW1_RS06950 or WP_000687378.1

35. Parathion Hydrolase
   H2O + Parathion <-> 4-nitrophenolate + Diethylthiophosphoric acid + H+  (cytosol)
   Genes: MW1_RS06950 or WP_000687378.1

36. 2-phenyl-1,3-propanediol monocarbamate:NAD+ oxidoreductase
   2-Phenyl-1,3-propanediol monocarbamate + NAD+ <-> 3-Carbamoyl-2-phenylpropionaldehyde + H+ + NADH  (cytosol)
   Genes: MW1_RS11180 or WP_016717594.1 or WP_016717364.1 or MW1_RS12845 or WP_016718150.1 or WP_016716697.1 or MW1_RS21635

37. ATP:streptomycin 6-phosphotransferase
   ATP + Streptomycin <-> ADP + Streptomycin 6-phosphate  (cytosol)
   Genes: MW1_RS00045 or MW1_RS00050

38. trans-3-Chloro-2-propene-1-ol:NAD+ oxidoreductase
   NAD+ + trans-3-Chloro-2-propene-1-ol <-> H+ + NADH + trans-3-Chloroallyl aldehyde  (cytosol)
   Genes: MW1_RS21635 or WP_016716697.1 or WP_016718150.1 or MW1_RS11180 or WP_016717594.1 or MW1_RS12845 or WP_016717364.1

39. 6-thioinosine 5-monophosphate:NAD+ oxidoreductase
   6-Thioinosine 5-monophosphate + H2O + NAD+ <-> 6-Thioxanthine 5-monophosphate + H+ + NADH  (cytosol)
   Genes: WP_000264079.1

40. ATP:viomycin O-phosphotransferase
   ATP + Viomycin <-> ADP + H+ + O-Phosphoviomycin  (cytosol)
   Genes: MW1_RS21290 or WP_000977677.1 or WP_000715476.1 or WP_000085774.1

Subsystem: Xenobiotics metabolism